model (cdalldorf/coralme): Threonine and Lysine Metabolism
Organism: Pseudomonas aeruginosa PAO1
16 reactions and 17 genes.
The model file names no subsystems; reactions are grouped by the subsystem or pathway that their identifiers have in BiGG, VMH, KEGG or MetaCyc, so a group may be only a fragment of its pathway.

1. Aspartate kinase (ASPK), EC 2.7.2.4
   L-Aspartate + ATP <-> 4-Phospho-L-aspartate + ADP  (cytosol)
   Genes: lysC
   Rhea 23776, 23777; KEGG R00480; MetaNetX MNXR96085

2. Aspartate-semialdehyde dehydrogenase (ASAD), EC 1.2.1.11
   L-Aspartate 4-semialdehyde + NADP+ + Phosphate <-> 4-Phospho-L-aspartate + H+ + NADPH  (cytosol)
   Genes: asd
   Rhea 24284, 24285; KEGG R02291; MetaNetX MNXR96039

3. L-allo-threonine dehydrogenase (ATHRDHr), EC 1.1.1.381
   L-Allo-threonine + NADP+ <-> L-2-Amino-3-oxobutanoate + H+ + NADPH  (cytosol)
   Genes: PA1330
   Rhea 30055, 30058; KEGG R10851; MetaNetX MNXR96121

4. L-2-amino-3-oxobutanoate decarboxylation (spontaneous) (AOBUTDs), EC 1.1.1.381
   L-2-Amino-3-oxobutanoate + H+ -> Aminoacetone + CO2  (cytosol)
   Genes: PA_s0001
   Rhea 25653, 25654; KEGG R03758; MetaNetX MNXR95851

5. Aminopropanol dehydrogenase reversible (APPLDHr), EC 1.1.1.75, 2.3.1.37
   Aminoacetone + H+ + NADH <-> 1-Aminopropan-2-ol + NAD+  (cytosol)
   Rhea 16517, 16518; KEGG R03759; MetaNetX MNXR95894

6. Homoserine kinase (HSK), EC 2.7.1.39, 3.1.3.3
   ATP + L-Homoserine -> ADP + H+ + O-Phospho-L-homoserine  (cytosol)
   Genes: thrB or thrH
   Rhea 13985, 13986; KEGG R01771; MetaNetX MNXR100737

7. Threonine synthase (THRS), EC 4.2.3.1
   H2O + O-Phospho-L-homoserine -> Phosphate + L-Threonine  (cytosol)
   Genes: thrC
   Rhea 10840, 10841; KEGG R01466; MetaNetX MNXR104846

8. Succinyl-diaminopimelate desuccinylase (SDPDS), EC 3.5.1.18
   H2O + N-Succinyl-LL-2,6-diaminoheptanedioate -> LL-2,6-Diaminoheptanedioate + Succinate  (cytosol)
   Genes: dapE
   Rhea 22608, 22609; KEGG R02734; MetaNetX MNXR104300

9. Diaminopimelate epimerase (DAPE), EC 5.1.1.7
   LL-2,6-Diaminoheptanedioate <-> Meso-2,6-Diaminoheptanedioate  (cytosol)
   Genes: dapF
   Rhea 15393, 15394; KEGG R02735; MetaNetX MNXR97143

10. Diaminopimelate decarboxylase (DAPDC), EC 4.1.1.20
   Meso-2,6-Diaminoheptanedioate + H+ -> CO2 + L-Lysine  (cytosol)
   Genes: lysA
   Rhea 15101, 15102; KEGG R00451; MetaNetX MNXR97141

11. Lysine decarboxylase (LYSDC), EC 4.1.1.18, 4.1.1.19
   H+ + L-Lysine -> 1,5-Diaminopentane + CO2  (cytosol)
   Genes: ldcA
   Rhea 22352, 22353; KEGG R00462; MetaNetX MNXR101256

12. Succinyldiaminopimelate transaminase (SDPTA), EC 2.6.1.17, 2.6.1.11
   2-Oxoglutarate + N-Succinyl-LL-2,6-diaminoheptanedioate <-> L-Glutamate + N-Succinyl-2-L-amino-6-oxoheptanedioate  (cytosol)
   Genes: PA3659 or PA0530
   Rhea 11960, 11961; KEGG R04475; MetaNetX MNXR104301

13. Homoserine dehydrogenase (NADPH) (HSDy), EC 1.1.1.3
   L-Homoserine + NADP+ <-> L-Aspartate 4-semialdehyde + H+ + NADPH  (cytosol)
   Genes: hom
   Rhea 15761, 15762; KEGG R01775; MetaNetX MNXR100734

14. Dihydrodipicolinate synthase (DHDPS), EC 2.5.1.72, 4.3.3.7
   L-Aspartate 4-semialdehyde + Pyruvate -> 2,3-Dihydrodipicolinate + 2 H2O + H+  (cytosol)
   Genes: dapA
   Rhea 14845, 14846; MetaNetX MNXR125801

15. Dihydrodipicolinate reductase (NADPH) (DHDPRy), EC 1.3.1.26, 1.17.1.8
   2,3-Dihydrodipicolinate + H+ + NADPH -> NADP+ + 2,3,4,5-Tetrahydrodipicolinate  (cytosol)
   Genes: dapB
   MetaNetX MNXR134418

16. Tetrahydrodipicolinate succinylase (THDPS), EC 2.3.1.117
   H2O + Succinyl-CoA + 2,3,4,5-Tetrahydrodipicolinate -> CoA + N-Succinyl-2-L-amino-6-oxoheptanedioate  (cytosol)
   Genes: dapD
   Rhea 17325, 17326; KEGG R04365; MetaNetX MNXR104806

Genes: lysC, PA1330, lysA, dapF, dapB, dapA, thrB, thrH, ldcA, dapE, PA3659, PA0530, dapD, thrC, asd, PA_s0001, hom